bin24.mdl (vicru93/Community-scale-metabolic-modelling-in-AD): Amino sugar and nucleotide sugar metabolism
Organism: an organism or community that the file does not name
9 reactions and 8 genes.
The model file names no subsystems; reactions are grouped by the subsystem or pathway that their identifiers have in BiGG, VMH, KEGG or MetaCyc, so a group may be only a fragment of its pathway.

1. N-acetylmuramate 6-phosphate hydro-lyase (N-acetyl-D-glucosamine 6-phosphate forming), EC 4.2.1.126
   H2O + MurNAc 6-phosphate ⇌ H+ + D-Lactate + N-Acetyl-D-glucosamine 6-phosphate  (cytosol)
   Genes: Veillonellaceae_bacterium.CDS.968

2. D-glucosamine-6-phosphate aminohydrolase (ketol isomerizing), EC 3.5.99.6
   H2O + D-Glucosamine phosphate → NH3 + D-fructose-6-phosphate  (cytosol)
   Genes: Veillonellaceae_bacterium.CDS.1454_mRNA and Veillonellaceae_bacterium.CDS.1454

3. UDP-N-acetylmuramate:NADP+ oxidoreductase, EC 1.1.1.158, 1.3.1.98
   NADP + UDP-MurNAc ⇌ NADPH + H+ + UDP-N-acetylglucosamine enolpyruvate  (cytosol)
   Genes: (Veillonellaceae_bacterium.CDS.317_mRNA and Veillonellaceae_bacterium.CDS.317) or Veillonellaceae_bacterium.CDS.317

4. D-Glucosamine 1-phosphate 1,6-phosphomutase, EC 5.4.2.10
   D-Glucosamine phosphate → D-Glucosamine1-phosphate  (cytosol)

5. Acetyl-CoA:D-glucosamine-1-phosphate N-acetyltransferase, EC 2.3.1.157
   Acetyl-CoA + D-Glucosamine1-phosphate → CoA + H+ + N-Acetyl-D-glucosamine1-phosphate  (cytosol)
   Genes: Veillonellaceae_bacterium.CDS.971

6. UTP:N-acetyl-alpha-D-glucosamine-1-phosphate uridylyltransferase, EC 2.7.7.23
   UTP + N-Acetyl-D-glucosamine1-phosphate → PPi + UDP-N-acetylglucosamine  (cytosol)
   Genes: Veillonellaceae_bacterium.CDS.971

7. Phosphoenolpyruvate:UDP-N-acetyl-D-glucosamine 1-carboxyvinyl-transferase, EC 2.5.1.7
   UDP-N-acetylglucosamine + Phosphoenolpyruvate → Phosphate + UDP-N-acetylglucosamine enolpyruvate  (cytosol)
   Genes: Veillonellaceae_bacterium.CDS.607_mRNA and Veillonellaceae_bacterium.CDS.607

8. UDP-N-acetyl-D-glucosamine 4-epimerase, EC 5.1.3.2, 5.1.3.7
   UDP-N-acetylglucosamine → UDP-N-acetyl-D-galactosamine  (cytosol)

9. UDP-N-acetyl-D-glucosamine 2-epimerase, EC 5.1.3.14
   UDP-N-acetylglucosamine → UDP-N-acetyl-D-mannosamine  (cytosol)

Genes: Veillonellaceae_bacterium.CDS.968, Veillonellaceae_bacterium.CDS.1454_mRNA, Veillonellaceae_bacterium.CDS.1454, Veillonellaceae_bacterium.CDS.317_mRNA, Veillonellaceae_bacterium.CDS.317, Veillonellaceae_bacterium.CDS.607_mRNA, Veillonellaceae_bacterium.CDS.607, Veillonellaceae_bacterium.CDS.971